A KEGG organism pathway
Organism: Corynebacterium glutamicum AR1 (Prokaryotes > Bacteria > Actinomycetota > Corynebacterium)
Genes are placed on KEGG's reference pathway by orthology. The organism may not use every step.
Only part of this genome's gene assignments is listed here.

Genes:
- CGLAR1_05330: phospho-2-dehydro-3-deoxyheptonate aldolase [K01626; EC 2.5.1.54]
- CGLAR1_10200: phospho-2-dehydro-3-deoxyheptonate aldolase [K01626; EC 2.5.1.54]
- CGLAR1_14530: anthranilate synthase [K01657; EC 4.1.3.27]
- CGLAR1_14535: anthranilate synthase component II [K01658; EC 4.1.3.27]
- CGLAR1_02415: long-chain fatty acid--CoA ligase [K01897; EC 6.2.1.3]
- CGLAR1_10830: long-chain fatty acid--CoA ligase [K01897; EC 6.2.1.3]
- CGLAR1_04225: preprotein translocase subunit SecA [K03070; EC 7.4.2.8]
- secA (CGLAR1_07600): preprotein translocase subunit SecA [K03070; EC 7.4.2.8]
- CGLAR1_09565: signal recognition particle [K03106; EC 3.6.5.4]
- CGLAR1_09585: cell division protein FtsY [K03110]
- CGLAR1_09255: ABC transporter ATP-binding protein [K10823]
- CGLAR1_01760: Crp/Fnr family transcriptional regulator [K10914]
- CGLAR1_08355: 5-amino-6-(5-phosphoribosylamino)uracil reductase [K11752; EC 3.5.4.26, 1.1.1.193]
- CGLAR1_09250: peptide ABC transporter permease [K15582]

The pathway described above: Quorum sensing - Corynebacterium glutamicum AR1
KEGG pathway cgq02024
Class: Cellular Processes > Cellular community - prokaryotes
